EMBL GEMs Campylobacter showae CSUNSWCD: Threonine and Lysine Metabolism
Organism: Campylobacter showae CSUNSWCD
13 reactions and 10 genes.
The model file names no subsystems; reactions are grouped by the subsystem or pathway that their identifiers have in BiGG, VMH, KEGG or MetaCyc, so a group may be only a fragment of its pathway.

- L-Aspartate + ATP ⇌ 4-Phospho-L-aspartate + ADP in the cytosol. Aspartate kinase (EC 2.7.2.4), encoded by WP_009495893.1.
- L-Aspartate 4-semialdehyde + Nicotinamide adenine dinucleotide phosphate + Phosphate ⇌ 4-Phospho-L-aspartate + H+ + Nicotinamide adenine dinucleotide phosphate - reduced in the cytosol. Aspartate-semialdehyde dehydrogenase (EC 1.2.1.11), encoded by WP_034964778.1.
- L-Allo-threonine + Nicotinamide adenine dinucleotide phosphate ⇌ L-2-Amino-3-oxobutanoate + H+ + Nicotinamide adenine dinucleotide phosphate - reduced in the cytosol. L-allo-threonine dehydrogenase (EC 1.1.1.381), encoded by WP_009493606.1 or WP_009495966.1.
- L-Homoserine + Nicotinamide adenine dinucleotide phosphate ⇌ L-Aspartate 4-semialdehyde + H+ + Nicotinamide adenine dinucleotide phosphate - reduced in the cytosol. Homoserine dehydrogenase (NADPH) (EC 1.1.1.3), encoded by WP_009495084.1.
- L-Aspartate 4-semialdehyde + Pyruvate → 2,3-Dihydrodipicolinate + H+ + 2 H2O in the cytosol. Dihydrodipicolinate synthase, encoded by WP_009494391.1.
- 2,3-Dihydrodipicolinate + H+ + Nicotinamide adenine dinucleotide phosphate - reduced → Nicotinamide adenine dinucleotide phosphate + 2,3,4,5-Tetrahydrodipicolinate in the cytosol. Dihydrodipicolinate reductase (NADPH) (EC 1.3.1.26), encoded by WP_009495124.1.
- H2O + Succinyl-CoA + 2,3,4,5-Tetrahydrodipicolinate → Coenzyme A + N-Succinyl-2-L-amino-6-oxoheptanedioate in the cytosol. Tetrahydrodipicolinate succinylase (EC 2.3.1.117), encoded by WP_009492842.1.
- 2-Oxoglutarate + N-Succinyl-LL-2,6-diaminoheptanedioate ⇌ L-Glutamate + N-Succinyl-2-L-amino-6-oxoheptanedioate in the cytosol. Succinyldiaminopimelate transaminase (EC 2.6.1.17), no gene assigned.
- ATP + L-Homoserine → ADP + H+ + O-Phospho-L-homoserine in the cytosol. Homoserine kinase (EC 2.7.1.39), encoded by WP_009494931.1.
- H2O + O-Phospho-L-homoserine → Phosphate + L-Threonine in the cytosol. Threonine synthase (EC 4.2.3.1), no gene assigned.
- H2O + N-Succinyl-LL-2,6-diaminoheptanedioate → LL-2,6-Diaminoheptanedioate + Succinate in the cytosol. Succinyl-diaminopimelate desuccinylase (EC 3.5.1.18), no gene assigned.
- LL-2,6-Diaminoheptanedioate ⇌ Meso-2,6-Diaminoheptanedioate in the cytosol. Diaminopimelate epimerase (EC 5.1.1.7), no gene assigned.
- Meso-2,6-Diaminoheptanedioate + H+ → CO2 + L-Lysine in the cytosol. Diaminopimelate decarboxylase (EC 4.1.1.20), encoded by WP_009495045.1.

Genes: WP_034964778.1, WP_009495893.1, WP_009493606.1, WP_009495966.1, WP_009495045.1, WP_009495124.1, WP_009494391.1, WP_009495084.1, WP_009494931.1, WP_009492842.1